One subsystem of 1341.5 (emmamglass/ProbioticsAndWomensHealth), a genome-scale metabolic model of Streptococcus ratti: 13 reactions and 13 genes.
The model file names no subsystems; reactions are grouped by the subsystem or pathway that their identifiers have in BiGG, VMH, KEGG or MetaCyc, so a group may be only a fragment of its pathway.
Identifiers like rmr:Rmar_0925 are KEGG genes, often of other species, which seem to stand in for this genome's matching genes.

1. chitobiose N-acetylglucosaminohydrolase, EC 3.2.1.52
   Chitobiose + H2O ⇌ 2 N-Acetyl-beta-D-glucosamine  (cytosol)
   Genes: rmr:Rmar_0925 or fbe:FF125_09250

2. UDP-N-acetylmuramate:NADP+ oxidoreductase, EC 1.1.1.158, 1.3.1.98
   UDP-MurNAc + NADP ⇌ NADPH + H+ + UDP-N-acetylglucosamine enolpyruvate  (cytosol)
   Genes: srat:FY406_08570

3. UDP-N-acetylmuramate:NADP+ oxidoreductase, EC 1.1.1.158, 1.3.1.98
   UDP-MurNAc + NAD ⇌ NADH + H+ + UDP-N-acetylglucosamine enolpyruvate  (cytosol)
   Genes: srat:FY406_08570

4. CDP-4-dehydro-3,6-dideoxy-D-glucose:NAD+ 3-oxydoreductase, EC 1.17.1.1
   CDP-4-dehydro-3,6-dideoxy-D-glucose + H2O + NAD ⇌ CDP-4-dehydro-6-deoxy-D-glucose + NADH + H+  (cytosol)
   Genes: lfe:LAF_1034

5. CDP-4-dehydro-3,6-dideoxy-D-glucose:NADP+ 3-oxydoreductase, EC 1.17.1.1
   H2O + NADP + CDP-4-dehydro-3,6-dideoxy-D-glucose ⇌ NADPH + H+ + CDP-4-dehydro-6-deoxy-D-glucose  (cytosol)
   Genes: lfe:LAF_1034

6. Udp-4-Deoxy-4-Formamido-L-Arabinose:Undecaprenyl-Phosphate 4-Deoxy-4-Formamido-L-Arabinosyltransferase, EC 2.4.2.-, 2.7.8.30
   UDP-L-Ara4FN + H+ + Undecaprenylphosphate ⇌ Undecaprenyl phosphate alpha-L-Ara4FN + UDP  (cytosol)
   Genes: dax:FDQ92_14875

7. N-Acetyl-D-glucosamine-6-phosphate amidohydrolase, EC 3.5.1.25
   N-Acetyl-D-glucosamine 6-phosphate + H2O ⇌ Acetate + D-Glucosamine phosphate  (cytosol)
   Genes: srat:FY406_05475

8. D-Glucosamine-6-Phosphate Aminohydrolase (Ketol Isomerizing), EC 3.5.99.6
   D-Glucosamine phosphate + H2O ⇌ NH3 + 6-O-phosphonato-beta-D-fructofuranose  (cytosol)
   Genes: srat:FY406_00630

9. Phosphoglucosamine Mutase, EC 5.4.2.10
   D-Glucosamine phosphate ⇌ D-Glucosamine1-phosphate  (cytosol)
   Genes: srat:FY406_09925

10. Glucosamine-1-Phosphate N-Acetyltransferase, EC 2.3.1.157
   D-Glucosamine1-phosphate + Acetyl-CoA → CoA + H+ + N-Acetyl-D-glucosamine1-phosphate  (cytosol)
   Genes: srat:FY406_06335

11. Udp-N-Acetylglucosamine Diphosphorylase, EC 2.7.7.23
   N-Acetyl-D-glucosamine1-phosphate + UTP ⇌ PPi + UDP-N-acetylglucosamine  (cytosol)
   Genes: srat:FY406_06335

12. Phosphoenolpyruvate:Udp-N-Acetyl-D-Glucosamine 1-Carboxyvinyl-Transferase, EC 2.5.1.7
   UDP-N-acetylglucosamine + Phosphoenolpyruvate → UDP-N-acetylglucosamine enolpyruvate + Phosphate  (cytosol)
   Genes: srat:FY406_00100 or srat:FY406_00285 or cgrn:4412665_01291

13. UDP-N-acetyl-D-glucosamine 2-epimerase, EC 5.1.3.14
   UDP-N-acetylglucosamine ⇌ UDP-N-acetyl-D-mannosamine  (cytosol)
   Genes: srat:FY406_09975

Subsystem: Amino sugar and nucleotide sugar metabolism